Lipid Metabolism in an organism or community that the file does not name
Subsystem of P3_C11 (Mvgnu/glyclact), a genome-scale metabolic model of an organism or community that the file does not name. It holds 6 reactions and 2 genes.
The model file names no subsystems; reactions are grouped by the subsystem or pathway that their identifiers have in BiGG, VMH, KEGG or MetaCyc, so a group may be only a fragment of its pathway.

1. Glycerophosphodiester phosphodiesterase (Glycerophosphocholine)
   Sn-Glycero-3-phosphocholine + H2O → Choline + Glycerol 3-phosphate + H+  (extracellular space)
   Genes: FEBAMMCA_01787

2. Glycerophosphodiester phosphodiesterase (Glycerophosphoethanolamine)
   Glycerophosphoglycerol + H2O → Glycerol 3-phosphate + Glycerol + H+  (extracellular space)
   Genes: FEBAMMCA_01787

3. Glycerophosphodiester phosphodiesterase (Glycerophosphoserine)
   Glycerophosphoserine + H2O → Glycerol 3-phosphate + H+ + L-Serine  (extracellular space)
   Genes: FEBAMMCA_01787

4. Glycerophosphodiester phosphodiesterase (Glycerophosphoglycerol)
   Glycerophosphoglycerol [extracellular space] + H2O [cytosol] → Glycerol 3-phosphate [cytosol] + Glycerol [cytosol] + H+ [cytosol]
   Genes: FEBAMMCA_01787

5. Glycerol kinase (reversible)
   ATP + Glycerol → ADP + Glycerol 3-phosphate + H+  (cytosol)
   Genes: FEBAMMCA_02099

Boundary reactions, extracellular space, both ways: D-Glucarate.